Transport in Lactobacillus ingluviei str Autruche 4
Subsystem of EMBL GEMs Lactobacillus ingluviei str Autruche 4, a genome-scale metabolic model of Lactobacillus ingluviei str Autruche 4. It holds 62 reactions and 68 genes.
The model file names no subsystems; reactions are grouped by the subsystem or pathway that their identifiers have in BiGG, VMH, KEGG or MetaCyc, so a group may be only a fragment of its pathway.

1. L arabinitol transport via passive diffusion
   L Arabinitol [extracellular space] <-> L Arabinitol [cytosol]

2. 4 aminobenzoate extracellular to cytosol
   4-Aminobenzoate [extracellular space] <-> 4-Aminobenzoate [cytosol]

3. L-arabinose transport via proton symport
   L-Arabinose [extracellular space] + H+ [extracellular space] <-> L-Arabinose [cytosol] + H+ [cytosol]
   Genes: WP_019206582.1 or WP_019206657.1

4. Butanesulfonate transport via ABC system
   ATP [cytosol] + H2O [cytosol] + Butanesulfonate [extracellular space] -> ADP [cytosol] + H+ [cytosol] + Phosphate [cytosol] + Butanesulfonate [cytosol]

5. Calcium efflux  via ABC system, EC 3.6.3, 3.6.3.8
   ATP [cytosol] + Calcium [cytosol] + H2O [cytosol] -> ADP [cytosol] + H+ [cytosol] + Phosphate [cytosol] + Calcium [extracellular space]
   Genes: WP_019206090.1

6. Cadmium transport out via ABC system, EC 3.6.3.46
   ATP [cytosol] + Cadmium [cytosol] + H2O [cytosol] -> ADP [cytosol] + H+ [cytosol] + Phosphate [cytosol] + Cadmium [extracellular space]
   Genes: WP_019206005.1 or WP_019206968.1 or WP_040470102.1

7. Choline transport via ABC system
   ATP [cytosol] + H2O [cytosol] + Choline [extracellular space] -> ADP [cytosol] + Choline [cytosol] + H+ [cytosol] + Phosphate [cytosol]
   Genes: WP_019206377.1 and WP_019206378.1

8. Cobalt transport via ABC system
   ATP [cytosol] + H2O [cytosol] + Co2+ [extracellular space] -> ADP [cytosol] + Co2+ [cytosol] + H+ [cytosol] + Phosphate [cytosol]
   Genes: WP_019206022.1 and WP_019206023.1 and WP_040469735.1

9. Cytosine transport in via proton symport
   Cytosine [extracellular space] + H+ [extracellular space] -> Cytosine [cytosol] + H+ [cytosol]
   Genes: WP_019206329.1

10. Copper export via ATPase, EC 3.6.3.4
   ATP [cytosol] + Cu2+ [cytosol] + H2O [cytosol] -> ADP [cytosol] + H+ [cytosol] + Phosphate [cytosol] + Cu2+ [extracellular space]
   Genes: WP_019206686.1

11. Diacetyl transport out via proton antiport
   H+ [extracellular space] + Diacetyl [cytosol] -> H+ [cytosol] + Diacetyl [extracellular space]

12. D-alanine transport via proton symport
   D-Alanine [extracellular space] + H+ [extracellular space] <-> D-Alanine [cytosol] + H+ [cytosol]
   Genes: WP_019205513.1 or WP_019205788.1

13. Dodecanoate transport via proton symport
   Dodecanoate (n-C12:0) [periplasm] + H+ [periplasm] -> Dodecanoate (n-C12:0) [cytosol] + H+ [cytosol]

14. Dextrin transport in via proton symport
   H+ [extracellular space] + Dextrin [extracellular space] -> H+ [cytosol] + Dextrin [cytosol]

15. Dipeptide transport via ABC system  cgly
   ATP [cytosol] + H2O [cytosol] + Cys-Gly [extracellular space] -> ADP [cytosol] + Cys-Gly [cytosol] + H+ [cytosol] + Phosphate [cytosol]
   Genes: WP_019206137.1 and WP_019206138.1 and WP_019206139.1 and WP_040469980.1

16. D-serine transport via proton symport
   H+ [extracellular space] + D-Serine [extracellular space] <-> H+ [cytosol] + D-Serine [cytosol]
   Genes: WP_019205513.1 or WP_019205788.1

17. Iron (II) transport via ABC system
   ATP [cytosol] + H2O [cytosol] + Fe2+ [extracellular space] -> ADP [cytosol] + Fe2+ [cytosol] + H+ [cytosol] + Phosphate [cytosol]
   Genes: WP_019205758.1 or WP_019206204.1

18. D-fructose transport via PEP:Pyr PTS
   Phosphoenolpyruvate [cytosol] + D-Fructose [extracellular space] -> D-Fructose 1-phosphate [cytosol] + Pyruvate [cytosol]
   Genes: WP_019206361.1 and WP_019206983.1 and WP_040470069.1

19. D galactose transport in via proton symport
   D-Galactose [extracellular space] + H+ [extracellular space] -> D-Galactose [cytosol] + H+ [cytosol]
   Genes: WP_019206657.1 or WP_019206957.1

20. D gluconate transport via proton symport
   H+ [extracellular space] + D Gluconate [extracellular space] -> H+ [cytosol] + D Gluconate [cytosol]
   Genes: WP_019205946.1

21. D-gluconate transport via proton symport, reversible
   D-Gluconate [extracellular space] + H+ [extracellular space] <-> D-Gluconate [cytosol] + H+ [cytosol]
   Genes: WP_019205946.1

22. D-glucuronate transport via proton symport, reversible
   D-Glucuronate [extracellular space] + H+ [extracellular space] <-> D-Glucuronate [cytosol] + H+ [cytosol]

23. L-glutamine transport via ABC system, EC 3.6.3.21
   ATP [cytosol] + H2O [cytosol] + L-Glutamine [extracellular space] -> ADP [cytosol] + L-Glutamine [cytosol] + H+ [cytosol] + Phosphate [cytosol]
   Genes: (WP_019206298.1 and WP_019206299.1 and WP_019206300.1) or (WP_019206118.1 and WP_019206119.1 and WP_019206120.1 and WP_019206121.1)

24. L-glutamate transport via ABC system, EC 3.6.3.21
   ATP [cytosol] + H2O [cytosol] + L-Glutamate [extracellular space] -> ADP [cytosol] + L-Glutamate [cytosol] + H+ [cytosol] + Phosphate [cytosol]
   Genes: WP_019206380.1 and WP_019206381.1

25. L glutamate transport via proton symport  reversible
   L-Glutamate [extracellular space] + H+ [extracellular space] <-> L-Glutamate [cytosol] + H+ [cytosol]
   Genes: WP_019206310.1

26. Na+/glutamate symport
   L-Glutamate [extracellular space] + Sodium [extracellular space] -> L-Glutamate [cytosol] + Sodium [cytosol]
   Genes: WP_019206310.1

27. Glycerol 3 phosphate transport in via proton symport
   Glycerol 3-phosphate [extracellular space] + H+ [extracellular space] -> Glycerol 3-phosphate [cytosol] + H+ [cytosol]
   Genes: WP_019206360.1

28. Glycine betaine transport via ABC system
   ATP [cytosol] + H2O [cytosol] + Glycine betaine [extracellular space] -> ADP [cytosol] + Glycine betaine [cytosol] + H+ [cytosol] + Phosphate [cytosol]
   Genes: WP_019206377.1 and WP_019206378.1

29. Glycine betaine transport via proton symport, reversible
   Glycine betaine [extracellular space] + H+ [extracellular space] <-> Glycine betaine [cytosol] + H+ [cytosol]

30. Glycerol-3-phosphate : phosphate antiporter
   Phosphate [cytosol] + Glycerol 3-phosphate [extracellular space] -> Glycerol 3-phosphate [cytosol] + Phosphate [extracellular space]
   Genes: WP_019206360.1

31. Hexadecanoate transport via proton symport
   H+ [periplasm] + Hexadecanoate (n-C16:0) [periplasm] -> H+ [cytosol] + Hexadecanoate (n-C16:0) [cytosol]
   Genes: WP_019206524.1

32. L-histidine transport via ABC system, EC 3.6.3.21
   ATP [cytosol] + H2O [cytosol] + L-Histidine [extracellular space] -> ADP [cytosol] + H+ [cytosol] + L-Histidine [cytosol] + Phosphate [cytosol]

33. L isoleucine reversible transport via proton symport
   H+ [extracellular space] + L-Isoleucine [extracellular space] <-> H+ [cytosol] + L-Isoleucine [cytosol]
   Genes: WP_019206372.1 or WP_019206414.1 or (WP_019206748.1 and WP_019206749.1) or (WP_019206748.1 and WP_081583837.1)

34. Potassium transport via uniport (facilitated diffusion)
   Potassium [extracellular space] -> Potassium [cytosol]
   Genes: WP_019206934.1

35. L leucine reversible transport via proton symport
   H+ [extracellular space] + L-Leucine [extracellular space] <-> H+ [cytosol] + L-Leucine [cytosol]
   Genes: WP_019206372.1 or WP_019206414.1 or (WP_019206748.1 and WP_019206749.1) or (WP_019206748.1 and WP_081583837.1)

36. MALTHPabc
   ATP [cytosol] + H2O [cytosol] + Maltoheptaose [extracellular space] -> ADP [cytosol] + H+ [cytosol] + Maltoheptaose [cytosol] + Phosphate [cytosol]

37. D-mannose transport via PEP:Pyr PTS
   Phosphoenolpyruvate [cytosol] + D-Mannose [extracellular space] -> D-Mannose 6-phosphate [cytosol] + Pyruvate [cytosol]
   Genes: WP_040470069.1

38. L-methionine transport via ABC system
   ATP [cytosol] + H2O [cytosol] + L-Methionine [extracellular space] -> ADP [cytosol] + H+ [cytosol] + L-Methionine [cytosol] + Phosphate [cytosol]
   Genes: (WP_019206604.1 and WP_019206606.1 and WP_019206864.1) or (WP_019206605.1 and WP_019206606.1 and WP_019206719.1)

39. L methionine S oxide transport via ABC system
   ATP [cytosol] + H2O [cytosol] + L Methionine S oxide [extracellular space] -> ADP [cytosol] + H+ [cytosol] + Phosphate [cytosol] + L Methionine S oxide [cytosol]
   Genes: WP_019206605.1 and WP_019206606.1 and WP_019206719.1

40. L methionine R oxide transport via ABC system
   ATP [cytosol] + H2O [cytosol] + L methionine R oxide [extracellular space] -> ADP [cytosol] + H+ [cytosol] + Phosphate [cytosol] + L methionine R oxide [cytosol]
   Genes: WP_019206605.1 and WP_019206606.1 and WP_019206719.1

41. Magnesium transport via ABC system, EC 3.6.3.2
   ATP [cytosol] + H2O [cytosol] + Magnesium [extracellular space] -> ADP [cytosol] + H+ [cytosol] + Magnesium [cytosol] + Phosphate [cytosol]
   Genes: WP_019206395.1

42. Manganese transport in via proton symport
   H+ [extracellular space] + Mn2+ [extracellular space] -> H+ [cytosol] + Mn2+ [cytosol]
   Genes: WP_019206275.1

43. Sodium proton antiporter (H:NA is 2)
   Sodium [cytosol] + 2 H+ [extracellular space] -> 2 H+ [cytosol] + Sodium [extracellular space]
   Genes: WP_019206631.1

44. Nitrate transport in via nitrite antiport
   Nitrite [cytosol] + Nitrate [extracellular space] -> Nitrate [cytosol] + Nitrite [extracellular space]

45. Octadecanoate transport via proton symport
   H+ [periplasm] + Octadecanoate (n-C18:0) [periplasm] -> H+ [cytosol] + Octadecanoate (n-C18:0) [cytosol]

46. Octadecenoate transport via proton symport
   H+ [periplasm] + Octadecenoate (n-C18:1) [periplasm] -> H+ [cytosol] + Octadecenoate (n-C18:1) [cytosol]

47. Pdima translocase
   Phthiocerol dimycocerosate A (Mtb) [cytosol] -> Phthiocerol dimycocerosate A (Mtb) [extracellular space]

48. Phosphate transport via ABC system, EC 3.6.3.27
   ATP [cytosol] + H2O [cytosol] + Phosphate [extracellular space] -> ADP [cytosol] + H+ [cytosol] + 2 Phosphate [cytosol]
   Genes: WP_019205790.1 or (WP_019205790.1 and WP_019205791.1 and WP_019205792.1 and WP_019205793.1)

49. L-proline transport via ABC system
   ATP [cytosol] + H2O [cytosol] + L-Proline [extracellular space] -> ADP [cytosol] + H+ [cytosol] + Phosphate [cytosol] + L-Proline [cytosol]
   Genes: WP_019206377.1 and WP_019206378.1

50. D-ribose transport via ABC system, EC 3.6.3.17
   ATP [cytosol] + H2O [cytosol] + D-Ribose [extracellular space] -> ADP [cytosol] + H+ [cytosol] + Phosphate [cytosol] + D-Ribose [cytosol]
   Genes: WP_019206087.1 and WP_019206576.1

51. Riboflavin transport in via proton symport
   H+ [extracellular space] + Riboflavin [extracellular space] -> H+ [cytosol] + Riboflavin [cytosol]
   Genes: WP_019205335.1

52. L serine reversible transport via proton symport
   H+ [extracellular space] + L-Serine [extracellular space] <-> H+ [cytosol] + L-Serine [cytosol]
   Genes: WP_019205513.1 or WP_019205788.1

53. SKMt2
   H+ [extracellular space] + Shikimate [extracellular space] <-> H+ [cytosol] + Shikimate [cytosol]
   Genes: WP_019206963.1

54. Spermidine transport via ABC system, EC 3.6.3.31
   ATP [cytosol] + H2O [cytosol] + Spermidine [extracellular space] -> ADP [cytosol] + H+ [cytosol] + Phosphate [cytosol] + Spermidine [cytosol]
   Genes: WP_019205505.1 and WP_019205507.1 and WP_051014597.1 and WP_051014605.1

55. Sulfur diffusion
   Sulfur [extracellular space] <-> Sulfur [cytosol]
   Genes: none (spontaneous)

56. Sucrose transport via PEP:Pyr PTS
   Phosphoenolpyruvate [cytosol] + Sucrose [extracellular space] -> Pyruvate [cytosol] + Sucrose 6-phosphate [cytosol]
   Genes: WP_019205645.1

57. L tryptophan reversible transport via proton symport
   H+ [extracellular space] + L-Tryptophan [extracellular space] <-> H+ [cytosol] + L-Tryptophan [cytosol]

58. Uracil transport in via proton symport
   H+ [extracellular space] + Uracil [extracellular space] -> H+ [cytosol] + Uracil [cytosol]
   Genes: WP_019205286.1

59. L valine reversible transport via proton symport
   H+ [extracellular space] + L-Valine [extracellular space] <-> H+ [cytosol] + L-Valine [cytosol]
   Genes: WP_019206372.1 or WP_019206414.1 or (WP_019206748.1 and WP_019206749.1) or (WP_019206748.1 and WP_081583837.1)

60. Xanthine transport in via proton symport
   H+ [extracellular space] + Xanthine [extracellular space] -> H+ [cytosol] + Xanthine [cytosol]
   Genes: WP_019205245.1

61. D-xylose transport in via proton symport
   H+ [extracellular space] + D-Xylose [extracellular space] -> H+ [cytosol] + D-Xylose [cytosol]
   Genes: WP_019206597.1 or WP_019206657.1

62. Zinc transport via ABC system, EC 3.6.3.5
   ATP [cytosol] + H2O [cytosol] + Zinc [extracellular space] -> ADP [cytosol] + H+ [cytosol] + Phosphate [cytosol] + Zinc [cytosol]

Genes: WP_019206582.1, WP_019206657.1, WP_019206090.1, WP_019206005.1, WP_019206968.1, WP_040470102.1, WP_019206377.1, WP_019206378.1, WP_019206022.1, WP_019206023.1, WP_040469735.1, WP_019206329.1, WP_019206686.1, WP_019205513.1, WP_019205788.1, WP_019206137.1, WP_019206138.1, WP_019206139.1, WP_040469980.1, WP_019205758.1, WP_019206204.1, WP_019206361.1, WP_019206983.1, WP_040470069.1, WP_019206957.1, WP_019205946.1, WP_019206298.1, WP_019206299.1, WP_019206300.1, WP_019206118.1, WP_019206119.1, WP_019206120.1, WP_019206121.1, WP_019206380.1, WP_019206381.1, WP_019206310.1, WP_019206360.1, WP_019206524.1, WP_019206372.1, WP_019206414.1, WP_019206748.1, WP_019206749.1, WP_081583837.1, WP_019206934.1, WP_019206604.1, WP_019206606.1, WP_019206864.1, WP_019206605.1, WP_019206719.1, WP_019206395.1, WP_019206275.1, WP_019206631.1, WP_019205790.1, WP_019205791.1, WP_019205792.1, WP_019205793.1, WP_019206087.1, WP_019206576.1, WP_019205335.1, WP_019206963.1, WP_019205505.1, WP_019205507.1, WP_051014597.1, WP_051014605.1, WP_019205645.1, WP_019205286.1, WP_019205245.1, WP_019206597.1